Citric acid cycle in Parabacteroides goldsteinii dnLKV18
Subsystem of AGORA 1.03 Parabacteroides goldsteinii dnLKV18, a genome-scale metabolic model of Parabacteroides goldsteinii dnLKV18. It holds 19 reactions and 25 genes.

- Citrate <=> Isocitrate in the cytosol. Aconitase (EC 4.2.1.3), encoded by 1235789.3.peg.1411.
- cis-Aconitate + H2O <=> Isocitrate in the cytosol. aconitase (half-reaction B, Isocitrate hydro-lyase) (EC 4.2.1.3), encoded by unknown gene and g.31352.CDS.977.
- Isocitrate + NADP+ => 2-Oxoglutarate + CO2 + NADPH in the cytosol. Isocitrate Dehydrogenase (NADP), encoded by 1235789.3.peg.1410.
- CO2 + Reduced ferredoxin + Succinyl-CoA <=> 2-Oxoglutarate + CoA + Oxidized ferredoxin + H+ in the cytosol. 2-oxoglutarate synthase (rev), encoded by 1235789.3.peg.1554 or 1235789.3.peg.1555 or 1235789.3.peg.1557 or 1235789.3.peg.1558 or 1235789.3.peg.3493 or 1235789.3.peg.3494.
- Citrate <=> cis-Aconitate + H2O in the cytosol. aconitase (half-reaction A, Citrate hydro-lyase) (EC 4.2.1.3), encoded by g.31352.CDS.977 and unknown gene.
- Citrate + CoA + H+ <=> Acetyl-CoA + H2O + Oxaloacetate in the cytosol. Oxaloacetate synthase, reversible, encoded by 1235789.3.peg.1409.
- (S)-malate(2-) + NAD+ <=> H+ + NADH + Oxaloacetate in the cytosol. Malate Dehydrogenase (EC 1.1.1.299, 1.1.1.37), encoded by 1235789.3.peg.1165 or 1235789.3.peg.5343.
- ITP(3-) + Oxaloacetate => CO2 + IDP(3-) + Phosphoenolpyruvate in the cytosol. ITP oxaloacetate carboxy lyase adding ITP phosphoenolpyruvate forming, irreversible, encoded by g.31352.CDS.1705.
- ATP + Oxaloacetate <=> ADP + CO2 + Phosphoenolpyruvate in the cytosol. phosphoenolpyruvate carboxykinase, encoded by 1235789.3.peg.3485.
- ATP + Bicarbonate + pyruvate => ADP + H+ + Oxaloacetate + phosphate in the cytosol. pyruvate carboxylase (EC 6.4.1.1), encoded by g.31352.CDS.37 or g.31352.CDS.5409.
- FADH2 + Ubiquinone-8 <=> FAD + Ubiquinol-8 in the cytosol. succinate dehyrdogenase, encoded by g.31352.CDS.2986 and g.31352.CDS.2977.
- Fumarate + Menaquinol 8 => Menaquinone 8 + Succinate in the cytosol. fumarate reductase, encoded by 1235789.3.peg.3888 and 1235789.3.peg.3889 and 1235789.3.peg.3890.
- Menaquinone 8 + Succinate => Fumarate + Menaquinol 8 in the cytosol. succinate dehydrogenase (irreversible) (menaquinone8), encoded by 1235789.3.peg.3888 and 1235789.3.peg.3889 and 1235789.3.peg.3890.
- 2-Demethylmenaquinol 8 + Fumarate => 2-Demethylmenaquinone 8 + Succinate in the cytosol. fumarate reductase (EC 1.3.99.1), encoded by 1235789.3.peg.3888 and 1235789.3.peg.3889 and 1235789.3.peg.3890.
- FAD + Succinate <=> FADH2 + Fumarate in the cytosol. succinate dehydrogenase (EC 1.3.5.1), encoded by unknown gene and g.31352.CDS.2986 and g.31352.CDS.2977.
- Fumarate + Ubiquinol-8 => Ubiquinone-8 + Succinate in the cytosol. fumarate reductase, no gene assigned.
- Ubiquinone-8 + Succinate => Fumarate + Ubiquinol-8 in the cytosol. succinate dehydrogenase (irreversible), encoded by 1235789.3.peg.3888 and 1235789.3.peg.3889 and 1235789.3.peg.3890.
- Fumarate + H2O <=> (S)-malate(2-) in the cytosol. Fumarase (EC 4.2.1.2), encoded by 1235789.3.peg.3446 or 1235789.3.peg.5718.
- ATP + CoA + Succinate <=> ADP + phosphate + Succinyl-CoA in the cytosol. succinyl-CoA synthetase (ADP-forming) (EC 6.2.1.5), encoded by 1235789.3.peg.703 or 1235789.3.peg.704.